One subsystem of cleanWorkspace (franciscozorrilla/Chalmers-iGEM2018), a genome-scale metabolic model of an organism or community that the file does not name: 8 reactions.

Boundary reactions, system, leaves the system: water; Glycolaldehyde; Succinate; Propanoate; Ammonium; Acetate; biomass B.th.
Boundary reactions, system, closed by default: H2.

Subsystem: Excretion reaction